Cholesterol metabolism in Staphylococcus aureus subsp aureus VRS10
Subsystem of AGORA2 Staphylococcus aureus subsp aureus VRS10, a genome-scale metabolic model of Staphylococcus aureus subsp aureus VRS10, version 2.01. It holds 6 reactions and 5 genes.

reaction | equation | compartment | EC | gene rule | PMID
DMATT: Dimethylallyltranstransferase | Dimethylallyl diphosphate + Isopentenyl diphosphate => Geranyl diphosphate + Diphosphate | cytosol | 2.5.1.1 | unknown genes and MQS_RS12910 and unknown gene | -
GRTT: Geranyltranstransferase | Geranyl diphosphate + Isopentenyl diphosphate => Farnesyl diphosphate + Diphosphate | cytosol | 2.5.1.10 | unknown genes and MQS_RS12910 and unknown gene | -
FRDPFT: farnesyl-diphosphate:farnesyl-diphosphate farnesyltransferase (4,4-diapophytoene forming) | 2 Farnesyl diphosphate => Dehydrosqualene + 2 Diphosphate | cytosol | - | MQS_RS18200 | -
FRTT: Farnesyltranstransferase | Farnesyl diphosphate + Isopentenyl diphosphate => 2-trans,6-trans,10-trans-geranylgeranyl diphosphate(3-) + Diphosphate | cytosol | 2.5.1.29 | MQS_RS12325 or MQS_RS12335 | -
FT: Farnesyltranstransferase (Trans, Trans, Cis-Geranylgeranyl Diphosphate-Generating) | Farnesyl diphosphate + Isopentenyl diphosphate => Diphosphate + trans,trans,cis-Geranylgeranyl diphosphate | cytosol | 2.5.1.- | MQS_RS11300 | -
r0488: (R)-Mevalonate:NADP+ Oxidoreductase (Coa Acylating) | Coenzyme A + (R)-mevalonate + 2 Nicotinamide adenine dinucleotide phosphate <=> 2 proton + Hydroxymethylglutaryl-CoA + 2 Nicotinamide adenine dinucleotide phosphate - reduced | cytosol | 1.1.1.34 | - | -

Genes: MQS_RS12910, MQS_RS18200, MQS_RS12325, MQS_RS12335, MQS_RS11300